Biosynthesis of ansamycins in an organism or community that the file does not name
Subsystem of kegg_model (ArnaudBelcour/kegg2bipartitegraph), a genome-scale metabolic model of an organism or community that the file does not name. It holds 30 reactions and 20 genes.

1. UDP-glucose:NAD+ 3-oxidoreductase (R06594)
   UDP-glucose + NAD+ → UDP-3-ketoglucose + NADH + H+  (cytosol)
   Genes: K16015 or K20571

2. UDP-3-ketoglucose:L-glutamate aminotransferase (R06586)
   UDP-3-ketoglucose + L-Glutamate → UDP-kanosamine + 2-Oxoglutarate  (cytosol)
   Genes: K16016 or K20572

3. rxn04440 (R06587)
   UDP-kanosamine → Kanosamine  (cytosol)
   Genes: K16017

4. ATP:kanosamine 6-phosphotransferase (R06588)
   ATP + Kanosamine → ADP + Kanosamine 6-phosphate  (cytosol)
   Genes: K16018

5. rxn04442 (R06589)
   Kanosamine 6-phosphate → Aminofructose 6-phosphate  (cytosol)
   Genes: K01820

6. sedoheptulose-7-phosphate:D-glyceraldehyde-3-phosphate glycolaldehydetransferase; (R06590)
   Aminofructose 6-phosphate + D-Ribose 5-phosphate → Iminoerythrose 4-phosphate + Sedoheptulose 7-phosphate  (cytosol)
   Genes: K00615

7. phosphoenolpyruvate:imino-D-erythrose-4-phosphate C-(1-carboxyvinyl)transferase (phosphate hydrolysing, 2-carboxy-2-oxoethyl-forming) (R06591)
   Iminoerythrose 4-phosphate + Phosphoenolpyruvate + H2O → AminoDAHP + Orthophosphate  (cytosol)
   Genes: K16019

8. rxn04445 (R06592)
   AminoDAHP → AminoDHQ + Orthophosphate  (cytosol)
   Genes: K16020

9. rxn04446 (R06593)
   AminoDHQ → 5-Amino-5-deoxy-3-dehydroshikimate + H2O  (cytosol)
   Genes: K16021

10. 5-amino-5-deoxy-3-dehydroshikimate hydro-lyase (3-amino-5-hydroxybenzoate-forming) (R06595)
   5-Amino-5-deoxy-3-dehydroshikimate → 3-Amino-5-hydroxybenzoate + H2O  (cytosol)
   Genes: K16016

11. rxn04451 (R06599)
   Proansamycin X → 34a-Deoxy-rifamycin W  (cytosol)

12. rxn04798 (R06991)
   34a-Deoxy-rifamycin W → Rifamycin W  (cytosol)

13. rxn07178 (R06992)
   Rifamycin W → Rifamycin W-hemiacetal  (cytosol)

14. rxn04801 (R06994)
   Rifamycin W-hemiacetal → Demethyl-desacetyl-rifamycin S  (cytosol)

15. rxn04803 (R06996)
   Demethyl-desacetyl-rifamycin S → 27-O-Demethyl-25-O-desacetylrifamycin SV  (cytosol)

16. rxn04804 (R06997)
   Acetyl-CoA + 27-O-Demethyl-25-O-desacetylrifamycin SV → CoA + 27-O-Demethylrifamycin SV  (cytosol)
   Genes: K16023

17. S-adenosyl-L-methionine:27-O-demethylrifamycin-SV 27-O-methyltransferase (R06998)
   S-Adenosyl-L-methionine + 27-O-Demethylrifamycin SV → S-Adenosyl-L-homocysteine + Rifamycin  (cytosol)
   Genes: K15467

18. rxn04452 (R06600)
   Rifamycin → Rifamycin B  (cytosol)

19. rxn04806 (R06999)
   Rifamycin → Rifamycin S  (cytosol)

20. rxn04800 (R06993)
   Rifamycin W → Rifamycin Z  (cytosol)

21. rxn04802 (R06995)
   Rifamycin Z → Demethyl-desacetyl-rifamycin S  (cytosol)

22. R09851
   Proansamitocin → 19-Chloroproansamitocin  (cytosol)
   Genes: K16033

23. R09852
   19-Chloroproansamitocin → 20-O-Methyl-19-chloroproansamitocin  (cytosol)
   Genes: K16034

24. carbamoyl-phosphate:20-O-methyl-19-chloroproansamitocin carbamoyltransferase (R09853)
   20-O-Methyl-19-chloroproansamitocin + Carbamoyl phosphate → N-Demethyl-desepoxymaytansinol + Orthophosphate  (cytosol)
   Genes: K16035

25. R09854
   N-Demethyl-desepoxymaytansinol + 2-Methylpropanoyl-CoA → N-Demethyl-desepoxyansamitocin P-3 + CoA  (cytosol)
   Genes: K16036

26. R09855
   N-Demethyl-desepoxyansamitocin P-3 → N-Demethylansamitocin P-3  (cytosol)
   Genes: K16037

27. UDP-glucose:N-demethylansamitocin-P-3 beta-D-glucosyltransferase (R09857)
   UDP-glucose + N-Demethylansamitocin P-3 → UDP + Ansamitocinoside P-3  (cytosol)
   Genes: K16039

28. carbamoyl-phosphate:ansamitocinoside-P-3 carbamoyltransferase (R09858)
   Ansamitocinoside P-3 + Carbamoyl phosphate → 4''-O-Carbamoyl ansamitocinoside P-3 + Orthophosphate  (cytosol)
   Genes: K16035

29. S-adenosyl-L-methionine:N-demethylansamitocin-P-3 N-methyltransferase (R09856)
   S-Adenosyl-L-methionine + N-Demethylansamitocin P-3 → S-Adenosyl-L-homocysteine + Ansamitocin P-3  (cytosol)
   Genes: K16038

30. rxn04449 (R06597)
   Proansamycin X → Protorifamycin I  (cytosol)

Genes: K00615, K16021, K16036, K16015, K20571, K16016, K16033, K16035, K16037, K16018, K16019, K16034, K16017, K16039, K16023, K16038, K16020, K15467, K01820, K20572